De Novo Triacylglycerol Biosynthesis TG(10:0/10:0/i-19:0) (SMP0108553, PW109595)

Organism: Bos taurus
Category: Metabolite Pathway / Metabolic
Propagated by homology from SMP0031713

Summary:
A triglyceride (TG, triacylglycerol, TAG, or triacylglyceride) is an ester derived from glycerol and three fatty acids. Triglycerides are the main constituents of body fat in humans and other animals, as well as vegetable fat. They are also present in the blood to enable the bidirectional transference of adipose fat and blood glucose from the liver, and are a major component of human skin oils (Wikipedia). De novo biosynthesis of triglycerides is also known as the phosphatidic acid pathway, and it is mainly associated with the liver and adipose tissue. All membrane-localized enzymes are coloured dark green in the image. First, dihydroxyacetone phosphate (or glycerone phosphate) from glycolysis is used by the cytosolic enzyme glycerol-3-phosphate dehydrogenase [NAD(+)] to synthesize sn-glycerol 3-phosphate. Second, the mitochondrial outer membrane enzyme glycerol-3-phosphate acyltransferase esterifies an acyl-group to the sn-1 position of sn-glycerol 3-phosphate to form 1-acyl-sn-glycerol 3-phosphate (lysophosphatidic acid or LPA). The next three steps are localized to the endoplasmic reticulum membrane. The enzyme 1-acyl-sn-glycerol-3-phosphate acyltransferase converts LPA into phosphatidic acid (1,2-diacyl-sn-glycerol 3-phosphate) by esterifying an acyl-group to the sn-2 position of the glycerol backbone. Next, magnesium-dependent phosphatidate phosphatase catalyzes the conversion of phosphatidic acid into diacylglycerol. Last, the enzyme diacylglycerol O-acyltransferase synthesizes triacylglycerol from diacylglycerol and a fatty acyl-CoA.

Proteins:
Glycerol-3-phosphate dehydrogenase [NAD(+)], cytoplasmic (GPD1, Q5EA88); Dihydroxyacetone phosphate acyltransferase (GNPAT, A4IF87); Lipin 1 (LPIN1, E1BPE8); Diacylglycerol O-acyltransferase 1 (DGAT1, Q8MK44); 1-acyl-sn-glycerol-3-phosphate acyltransferase alpha (AGPAT1, Q95JH2)

Metabolites:
Coenzyme A; DG(10:0/10:0/0:0); Decanoyl-CoA; Dihydroxyacetone phosphate; Glycerol 3-phosphate; Hydrogen Ion; Isononadecanoyl-CoA; LPA(10:0/0:0); NAD; NADH; PA(10:0/10:0); Phosphate; TG(10:0/10:0/i-19:0); Water

Reactions and transport:
1. NADH + Dihydroxyacetone phosphate + Hydrogen Ion => NAD + Glycerol 3-phosphate; catalyst: Glycerol-3-phosphate dehydrogenase [NAD(+)], cytoplasmic (GPD1)
2. Decanoyl-CoA + Glycerol 3-phosphate => Coenzyme A + LPA(10:0/0:0); catalyst: Dihydroxyacetone phosphate acyltransferase (GNPAT)
3. Transport: LPA(10:0/0:0) [Mitochondrial Outer Membrane] => LPA(10:0/0:0) [Endoplasmic Reticulum Membrane]
4. LPA(10:0/0:0) + Decanoyl-CoA => Coenzyme A + PA(10:0/10:0); catalyst: 1-acyl-sn-glycerol-3-phosphate acyltransferase alpha (AGPAT1)
5. Water + PA(10:0/10:0) => DG(10:0/10:0/0:0) + Phosphate; catalyst: Lipin 1 (LPIN1)
6. DG(10:0/10:0/0:0) + Isononadecanoyl-CoA => Coenzyme A + TG(10:0/10:0/i-19:0); catalyst: Diacylglycerol O-acyltransferase 1 (DGAT1)

Linked pathways:
Glycolysis via Dihydroxyacetone phosphate

References:
PMID 8944226, PMID 16305752, PMID 11860120, PMID 19393038, PMID 11827942, PMID 12077321